Arginine Biosynthesis in an organism or community that the file does not name
Subsystem of 2015_07_29_model (marichards/methanococcus), a genome-scale metabolic model of an organism or community that the file does not name. It holds 9 reactions and 8 genes.

1. N2-Acetyl-L-ornithine:2-oxoglutarate aminotransferase, EC 2.6.1.11
   2-Oxoglutarate + N-Acetylornithine ⇌ L-Glutamate + 2-Acetamido-5-oxopentanoate  (cytosol)
   Genes: mmp1101

2. Acetyl-CoA:L-glutamate N-acetyltransferase, EC 2.3.1.1
   Acetyl-CoA + L-Glutamate → H + CoA + N-Acetyl-L-glutamate  (cytosol)
   Genes: mmp0897

3. N2-Acetyl-L-ornithine:L-glutamate N-acetyltransferase, EC 2.3.1.35
   L-Glutamate + N-Acetylornithine ⇌ N-Acetyl-L-glutamate + Ornithine  (cytosol)
   Genes: mmp0897

4. ATP:N-acetyl-L-glutamate 5-phosphotransferase, EC 2.7.2.8
   H + ATP + N-Acetyl-L-glutamate ⇌ ADP + n-acetylglutamyl-phosphate  (cytosol)
   Genes: mmp0063

5. N-Acetyl-L-glutamate-5-semialdehyde:NADP+ 5-oxidoreductase, EC 1.2.1.38
   NADPH + n-acetylglutamyl-phosphate → NADP + Phosphate + 2-Acetamido-5-oxopentanoate  (cytosol)
   Genes: mmp0116

6. Carbamoyl-phosphate:L-ornithine carbamoyltransferase, EC 2.1.3.3
   Carbamoylphosphate + Ornithine → 2 H + Phosphate + Citrulline  (cytosol)
   Genes: mmp0553

7. L-Citrulline:L-aspartate ligase (AMP-forming), EC 6.3.4.5
   ATP + L-Aspartate + Citrulline ⇌ L-Argininosuccinate + PPi + AMP  (cytosol)
   Genes: mmp0073

8. N-(L-Argininosuccinate) arginie-lyase, EC 4.3.2.1
   L-Argininosuccinate ⇌ Fumarate + L-Arginine  (cytosol)
   Genes: mmp0013

9. N2-Acetyl-L-ornithine amidohydrolase, EC 3.5.1.14, 3.5.1.16
   H2O + N-Acetylornithine ⇌ Acetate + Ornithine  (cytosol)
   Genes: mmp1398